Fatty acid metabolism - Nocardiopsis moroccensis ZS3416R2A
KEGG pathway nmor01212
Organism: Nocardiopsis moroccensis ZS3416R2A (Prokaryotes > Bacteria > Actinomycetota > Streptosporangiales)
Derived from the reference map by orthology, which does not show that the pathway is active here.
Only part of this genome's gene assignments is listed here.
Class: Pathway map

## Reactions
* Acetyl-[acyl-carrier protein] + Malonyl-[acyl-carrier protein] => Acetoacetyl-[acp]. Acetyl-[acyl-carrier protein] + Malonyl-[acyl-carrier protein] <=> Acetoacetyl-[acp] + CO2 + Acyl-carrier protein (R04355, EC 2.3.1.179). Catalysed by 3-oxoacyl-[acyl-carrier-protein] synthase II: fabF (ACUKCB_11115).
* Butyryl-[acp] + Malonyl-[acyl-carrier protein] => 3-Oxohexanoyl-[acp]. Butyryl-[acp] + Malonyl-[acyl-carrier protein] <=> 3-Oxohexanoyl-[acp] + CO2 + Acyl-carrier protein (R04952, EC 2.3.1.179). Catalysed by 3-oxoacyl-[acyl-carrier-protein] synthase II: fabF.
* Hexanoyl-[acp] + Malonyl-[acyl-carrier protein] => 3-Oxooctanoyl-[acp]. Hexanoyl-[acp] + Malonyl-[acyl-carrier protein] <=> 3-Oxooctanoyl-[acp] + CO2 + Acyl-carrier protein (R04957, EC 2.3.1.179). Catalysed by 3-oxoacyl-[acyl-carrier-protein] synthase II: fabF.
* Octanoyl-[acp] + Malonyl-[acyl-carrier protein] => 3-Oxodecanoyl-[acp]. Octanoyl-[acp] + Malonyl-[acyl-carrier protein] <=> 3-Oxodecanoyl-[acp] + CO2 + Acyl-carrier protein (R04960, EC 2.3.1.179). Catalysed by 3-oxoacyl-[acyl-carrier-protein] synthase II: fabF.
* Decanoyl-[acp] + Malonyl-[acyl-carrier protein] => 3-Oxododecanoyl-[acp]. Decanoyl-[acp] + Malonyl-[acyl-carrier protein] <=> 3-Oxododecanoyl-[acp] + CO2 + Acyl-carrier protein (R04963, EC 2.3.1.179). Catalysed by 3-oxoacyl-[acyl-carrier-protein] synthase II: fabF.
* Dodecanoyl-[acyl-carrier protein] + Malonyl-[acyl-carrier protein] => 3-Oxotetradecanoyl-[acp]. Dodecanoyl-[acyl-carrier protein] + Malonyl-[acyl-carrier protein] <=> 3-Oxotetradecanoyl-[acp] + CO2 + Acyl-carrier protein (R04726, EC 2.3.1.179). Catalysed by 3-oxoacyl-[acyl-carrier-protein] synthase II: fabF.
* Tetradecanoyl-[acp] + Malonyl-[acyl-carrier protein] => 3-Oxohexadecanoyl-[acp]. Tetradecanoyl-[acp] + Malonyl-[acyl-carrier protein] <=> 3-Oxohexadecanoyl-[acp] + CO2 + Acyl-carrier protein (R04968, EC 2.3.1.179). Catalysed by 3-oxoacyl-[acyl-carrier-protein] synthase II: fabF.
* Hexadecanoyl-[acp] => 3-Oxostearoyl-[acp]. Hexadecanoyl-[acp] + Malonyl-[acyl-carrier protein] <=> 3-Oxostearoyl-[acp] + Acyl-carrier protein + CO2 (R07762, EC 2.3.1.179). Catalysed by 3-oxoacyl-[acyl-carrier-protein] synthase II: fabF.
